Pathway: Lipopolysaccharide biosynthesis - Salmonella enterica subsp. enterica serovar Typhimurium LT2
KEGG pathway stm00540
Organism: Salmonella enterica subsp. enterica serovar Typhimurium LT2 (Prokaryotes > Bacteria > Enterobacteria > Salmonella)
Derived from the reference map by orthology, which does not show that the pathway is active here.
Class: Metabolism > Glycan biosynthesis and metabolism

Lipopolysaccharide (LPS) is the major component of the outer membrane of Gram-negative bacteria consisting of three domains: a hydrophobic anchor called lipid A, a non-repeating core oligosaccharide (OS) and a repetitive glycan polymer called O-antigen or O-polysaccharide (O-PS). The enzymes for the biosynthesis of lipid A are well conserved among Gram-negative bacterial species. The core OS connecting lipid A with O-antigen is divided into inner and outer parts. Five core types, K-12 and R1-R4, are identified in Escherichia coli, with the common inner part composed of Kdo (ketodeoxyoctulosonic acid) and Hep (heptose) residues and the outer part made of various sugar residues. O-antigen is the most variable part used for serotyping of pathogenic Escherichia coli, where about 170 types are known. All three domains are involved in toxicity, pathogenicity, antimicrobial resistance and other activities.

[KDO2-lipid A biosynthesis, Raetz pathway, LpxL-LpxM type (module M00060, complete in this genome)]
Step 1: UDP-N-acetyl-alpha-D-glucosamine => UDP-3-O-(3-hydroxytetradecanoyl)-N-acetylglucosamine. (3R)-3-Hydroxytetradecanoyl-[acyl-carrier protein] + UDP-N-acetyl-alpha-D-glucosamine <=> Acyl-carrier protein + UDP-3-O-(3-hydroxytetradecanoyl)-N-acetylglucosamine (R04567, EC 2.3.1.129). Catalysed by UDP-N-acetylglucosamine acyltransferase: lpxA (STM0228).
Step 2: UDP-3-O-(3-hydroxytetradecanoyl)-N-acetylglucosamine => UDP-3-O-(3-hydroxytetradecanoyl)-D-glucosamine. UDP-3-O-(3-hydroxytetradecanoyl)-N-acetylglucosamine + H2O <=> UDP-3-O-(3-hydroxytetradecanoyl)-D-glucosamine + Acetate (R04587, EC 3.5.1.108). Catalysed by UDP-3-O-[3-hydroxymyristoyl] N-acetylglucosamine deacetylase: lpxC (STM0134).
Step 3: UDP-3-O-(3-hydroxytetradecanoyl)-D-glucosamine => UDP-2,3-bis(3-hydroxytetradecanoyl)glucosamine. UDP-3-O-(3-hydroxytetradecanoyl)-D-glucosamine + (3R)-3-Hydroxytetradecanoyl-[acyl-carrier protein] <=> UDP-2,3-bis(3-hydroxytetradecanoyl)glucosamine + Acyl-carrier protein (R04550, EC 2.3.1.191). Catalysed by UDP-3-O-[3-hydroxymyristoyl] glucosamine N-acyltransferase: lpxD (STM0226).
Step 4: UDP-2,3-bis(3-hydroxytetradecanoyl)glucosamine => Lipid X. UDP-2,3-bis(3-hydroxytetradecanoyl)glucosamine + H2O <=> UMP + Lipid X (R04549, EC 3.6.1.54). Catalysed by UDP-2,3-diacylglucosamine hydrolase: lpxH (STM0535).
Step 5: UDP-2,3-bis(3-hydroxytetradecanoyl)glucosamine + Lipid X => Lipid A disaccharide. UDP-2,3-bis(3-hydroxytetradecanoyl)glucosamine + Lipid X <=> UDP + Lipid A disaccharide (R04606, EC 2.4.1.182). Catalysed by lipid-A-disaccharide synthase: lpxB (STM0229).
Step 6: Lipid A disaccharide => 2,3,2'3'-Tetrakis(3-hydroxytetradecanoyl)-D-glucosaminyl-1,6-beta-D-glucosamine 1,4'-bisphosphate. ATP + Lipid A disaccharide <=> ADP + 2,3,2'3'-Tetrakis(3-hydroxytetradecanoyl)-D-glucosaminyl-1,6-beta-D-glucosamine 1,4'-bisphosphate (R04657, EC 2.7.1.130). Catalysed by tetraacyldisaccharide 4'-kinase: lpxK (STM0985).
Step 7: 2,3,2'3'-Tetrakis(3-hydroxytetradecanoyl)-D-glucosaminyl-1,6-beta-D-glucosamine 1,4'-bisphosphate => 3-Deoxy-D-manno-octulosonyl-lipid IV(A). 2,3,2'3'-Tetrakis(3-hydroxytetradecanoyl)-D-glucosaminyl-1,6-beta-D-glucosamine 1,4'-bisphosphate + CMP-3-deoxy-D-manno-octulosonate <=> 3-Deoxy-D-manno-octulosonyl-lipid IV(A) + CMP (R04658, EC 2.4.99.12). Catalysed by 3-deoxy-D-manno-octulosonic-acid transferase: kdtA (STM3724).
Step 8: 3-Deoxy-D-manno-octulosonyl-lipid IV(A) => KDO2-lipid IVA. 3-Deoxy-D-manno-octulosonyl-lipid IV(A) + CMP-3-deoxy-D-manno-octulosonate <=> KDO2-lipid IVA + CMP (R05074, EC 2.4.99.13). Catalysed by 3-deoxy-D-manno-octulosonic-acid transferase: kdtA.
Step 9: KDO2-lipid IVA => Lauroyl-KDO2-lipid IV(A). Dodecanoyl-[acyl-carrier protein] + KDO2-lipid IVA <=> Lauroyl-KDO2-lipid IV(A) + Acyl-carrier protein (R05146, EC 2.3.1.241). Catalysed by Kdo2-lipid IVA lauroyltransferase/acyltransferase: htrB (STM1155).
Step 10: Lauroyl-KDO2-lipid IV(A) => KDO2-lipid A. Tetradecanoyl-[acp] + Lauroyl-KDO2-lipid IV(A) <=> KDO2-lipid A + Acyl-carrier protein (R05075, EC 2.3.1.243). Catalysed by lauroyl-Kdo2-lipid IVA myristoyltransferase: msbB (STM1889).

[Further reactions]
1-Dephospho-KDO2-lipid A => 1-PEtN-KDO2-lipid A. Phosphatidylethanolamine + 1-Dephospho-KDO2-lipid A <=> Diacylglycerol + 1-PEtN-KDO2-lipid A (R12202, EC 2.7.8.43). Catalysed by lipid A ethanolaminephosphotransferase: yjdB (STM4293).
4'-Dephosphorylated 1-PEtN-KDO-lipid A => H. pylori KDO-lipid A. 4'-Dephosphorylated 1-PEtN-KDO-lipid A + H2O <=> H. pylori KDO-lipid A + (R)-3-(Tetradecanoyloxy)hexadecanoic acid (R12204, EC 3.1.1.-). Catalysed by lipid A 3-O-deacylase: STM1328.
Undecaprenyl phosphate alpha-L-Ara4N + 2,3,2'3'-Tetrakis(3-hydroxytetradecanoyl)-D-glucosaminyl-1,6-beta-D-glucosamine 1,4'-bisphosphate => Lipid IIA. Undecaprenyl phosphate alpha-L-Ara4N + 2,3,2'3'-Tetrakis(3-hydroxytetradecanoyl)-D-glucosaminyl-1,6-beta-D-glucosamine 1,4'-bisphosphate <=> Lipid IIA + di-trans,poly-cis-Undecaprenyl phosphate (R09773, EC 2.4.2.43). Catalysed by 4-amino-4-deoxy-L-arabinose transferase: pqaB (STM2301).
Lipid IIA => Lipid IIB. Palmitoylphosphatidylcholine + Lipid IIA <=> 2-Acyl-sn-glycero-3-phosphocholine + Lipid IIB (R12206, EC 2.3.1.251). Catalysed by lipid IVA palmitoyltransferase: pagP (STM0628).
2,3,2'3'-Tetrakis(3-hydroxytetradecanoyl)-D-glucosaminyl-1,6-beta-D-glucosamine 1,4'-bisphosphate => Lipid IVB. Palmitoylphosphatidylcholine + 2,3,2'3'-Tetrakis(3-hydroxytetradecanoyl)-D-glucosaminyl-1,6-beta-D-glucosamine 1,4'-bisphosphate <=> 2-Acyl-sn-glycero-3-phosphocholine + Lipid IVB (R12187, EC 2.3.1.251). Catalysed by lipid IVA palmitoyltransferase: pagP.
Lipid IVB => Deacyl-lipid IVB. Lipid IVB + H2O <=> Deacyl-lipid IVB + (R)-3-Hydroxymyristic acid (R12198, EC 3.1.1.-). Catalysed by lipid A 3-O-deacylase: STM2245.
Undecaprenyl phosphate alpha-L-Ara4N + Lipid IVB => Lipid IIB. Undecaprenyl phosphate alpha-L-Ara4N + Lipid IVB <=> Lipid IIB + di-trans,poly-cis-Undecaprenyl phosphate (R12207, EC 2.4.2.43). Catalysed by 4-amino-4-deoxy-L-arabinose transferase: pqaB.
2,3,2'3'-Tetrakis(3-hydroxytetradecanoyl)-D-glucosaminyl-1,6-beta-D-glucosamine 1,4'-bisphosphate => Deacyl-lipid IVA. 2,3,2'3'-Tetrakis(3-hydroxytetradecanoyl)-D-glucosaminyl-1,6-beta-D-glucosamine 1,4'-bisphosphate + H2O <=> Deacyl-lipid IVA + (R)-3-Hydroxymyristic acid (R12199, EC 3.1.1.-). Catalysed by lipid A 3-O-deacylase: STM2245.
Deacyl-lipid IVA => Deacyl-lipid IVB. Palmitoylphosphatidylcholine + Deacyl-lipid IVA <=> 2-Acyl-sn-glycero-3-phosphocholine + Deacyl-lipid IVB (R12200, EC 2.3.1.251). Catalysed by lipid IVA palmitoyltransferase: pagP.
KDO2-lipid IVA => (9Z)-Hexadec-9-enoyl-KDO2-lipid IV(A). Hexadecenoyl-[acyl-carrier protein] + KDO2-lipid IVA <=> (9Z)-Hexadec-9-enoyl-KDO2-lipid IV(A) + Acyl-carrier protein (R10906, EC 2.3.1.242). Catalysed by KDO2-lipid IV(A) palmitoleoyltransferase: ddg (STM2401).
(9Z)-Hexadec-9-enoyl-KDO2-lipid IV(A) => Palmitoleoyl-myristoyl-KDO2-lipid A. Tetradecanoyl-[acp] + (9Z)-Hexadec-9-enoyl-KDO2-lipid IV(A) <=> Palmitoleoyl-myristoyl-KDO2-lipid A + Acyl-carrier protein (R12197, EC 2.3.1.243). Catalysed by lauroyl-Kdo2-lipid IVA myristoyltransferase: msbB.
Undecaprenyl phosphate alpha-L-Ara4N + KDO2-lipid A => alpha-Kdo-(2->4)-alpha-Kdo-(2->6)-[4-P-L-Ara4N]-lipid A. KDO2-lipid A + Undecaprenyl phosphate alpha-L-Ara4N <=> alpha-Kdo-(2->4)-alpha-Kdo-(2->6)-[4-P-L-Ara4N]-lipid A + di-trans,poly-cis-Undecaprenyl phosphate (R09781, EC 2.4.2.43). Catalysed by 4-amino-4-deoxy-L-arabinose transferase: pqaB.
KDO2-lipid A => KDO2-lipid A 1-diphosphate. di-trans,poly-cis-Undecaprenyl diphosphate + KDO2-lipid A <=> di-trans,poly-cis-Undecaprenyl phosphate + KDO2-lipid A 1-diphosphate (R11186, EC 2.7.4.29). Catalysed by Kdo2-lipid A phosphotransferase: yeiU (STM2213).
KDO2-lipid A => PEtN-KDO2-lipid A. Phosphatidylethanolamine + KDO2-lipid A <=> 1,2-Diacyl-sn-glycerol + PEtN-KDO2-lipid A (R11204, EC 2.7.8.42). Catalysed by KDO II ethanolaminephosphotransferase: yhjW (STM3635).
KDO2-lipid A => KDO2-lipid A 1-(2-aminoethyl diphosphate). Phosphatidylethanolamine + KDO2-lipid A <=> Diacylglycerol + KDO2-lipid A 1-(2-aminoethyl diphosphate) (R11555, EC 2.7.8.43). Catalysed by lipid A ethanolaminephosphotransferase: yjdB.
KDO2-lipid A 1-(2-aminoethyl diphosphate) => KDO2-lipid A 1,4'-bis(2-aminoethyl diphosphate). Phosphatidylethanolamine + KDO2-lipid A 1-(2-aminoethyl diphosphate) <=> Diacylglycerol + KDO2-lipid A 1,4'-bis(2-aminoethyl diphosphate) (R11557, EC 2.7.8.43). Catalysed by lipid A ethanolaminephosphotransferase: yjdB.
KDO2-lipid A => 3'-O-Deacylated KDO2-lipid A. KDO2-lipid A + H2O <=> 3'-O-Deacylated KDO2-lipid A + (R)-3-(Tetradecanoyloxy)tetradecanoic acid (R12196, EC 3.1.1.-). Catalysed by lipid A 3-O-deacylase: STM1328.
KDO2-lipid A => (S)-2-Hydroxymyristate-modified lipid A. KDO2-lipid A + 2-Oxoglutarate + Oxygen <=> (S)-2-Hydroxymyristate-modified lipid A + Succinate + CO2 (R12210, EC 1.14.11.-). Catalysed by beta-hydroxylase: lpxO (STM4286).
KDO2-lipid A => C16-KDO2-lipid A. Palmitoylphosphatidylcholine + KDO2-lipid A <=> 2-Acyl-sn-glycero-3-phosphocholine + C16-KDO2-lipid A (R12211, EC 2.3.1.251). Catalysed by lipid IVA palmitoyltransferase: pagP.
D-Arabinose 5-phosphate => 3-Deoxy-D-manno-octulosonate 8-phosphate. 3-Deoxy-D-manno-octulosonate 8-phosphate + Orthophosphate <=> Phosphoenolpyruvate + D-Arabinose 5-phosphate + H2O (R03254, EC 2.5.1.55). Catalysed by 2-dehydro-3-deoxyphosphooctonate aldolase (KDO 8-P synthase): kdsA (STM1772).
3-Deoxy-D-manno-octulosonate 8-phosphate => 3-Deoxy-D-manno-octulosonate. 3-Deoxy-D-manno-octulosonate 8-phosphate + H2O <=> 3-Deoxy-D-manno-octulosonate + Orthophosphate (R03350, EC 3.1.3.45). Catalysed by 3-deoxy-D-manno-octulosonate 8-phosphate phosphatase (KDO 8-P phosphatase): yrbI (STM3316).
3-Deoxy-D-manno-octulosonate => CMP-3-deoxy-D-manno-octulosonate. CTP + 3-Deoxy-D-manno-octulosonate <=> Diphosphate + CMP-3-deoxy-D-manno-octulosonate (R03351, EC 2.7.7.38). Catalysed by 3-deoxy-manno-octulosonate cytidylyltransferase (CMP-KDO synthetase): kdsB (STM0988).
Sedoheptulose 7-phosphate <=> D-glycero-beta-D-manno-Heptose 7-phosphate (R05645, EC 5.3.1.28). Catalysed by D-sedoheptulose 7-phosphate isomerase: ghmA (STM0310).
D-glycero-beta-D-manno-Heptose 7-phosphate => D-glycero-beta-D-manno-Heptose 1,7-bisphosphate. ATP + D-glycero-beta-D-manno-Heptose 7-phosphate <=> ADP + D-glycero-beta-D-manno-Heptose 1,7-bisphosphate (R05646, EC 2.7.1.167). Catalysed by D-beta-D-heptose 7-phosphate kinase / D-beta-D-heptose 1-phosphate adenosyltransferase: rfaE (STM3200).
D-glycero-beta-D-manno-Heptose 1,7-bisphosphate => D-glycero-beta-D-manno-Heptose 1-phosphate. D-glycero-beta-D-manno-Heptose 1,7-bisphosphate + H2O <=> D-glycero-beta-D-manno-Heptose 1-phosphate + Orthophosphate (R05647, EC 3.1.3.82). Catalysed by D-glycero-D-manno-heptose 1,7-bisphosphate phosphatase: yaeD (STM0248).
D-glycero-beta-D-manno-Heptose 1-phosphate => ADP-D-glycero-beta-D-manno-heptose. ATP + D-glycero-beta-D-manno-Heptose 1-phosphate <=> Diphosphate + ADP-D-glycero-beta-D-manno-heptose (R05644, EC 2.7.7.70). Catalysed by D-beta-D-heptose 7-phosphate kinase / D-beta-D-heptose 1-phosphate adenosyltransferase: rfaE.
ADP-D-glycero-beta-D-manno-heptose <=> ADP-L-glycero-beta-D-manno-heptose (R05176, EC 5.1.3.20). Catalysed by ADP-L-glycero-D-manno-heptose 6-epimerase: rfaD (STM3710).
Sedoheptulose 7-phosphate <=> D-glycero-alpha-D-manno-Heptose 7-phosphate (R09769, EC 5.3.1.28). Catalysed by D-sedoheptulose 7-phosphate isomerase: ghmA.
D-glycero-alpha-D-manno-Heptose 1,7-bisphosphate => D-glycero-alpha-D-manno-Heptose 1-phosphate. D-glycero-alpha-D-manno-Heptose 1,7-bisphosphate + H2O <=> D-glycero-alpha-D-manno-Heptose 1-phosphate + Orthophosphate (R09771, EC 3.1.3.83). Catalysed by D-glycero-D-manno-heptose 1,7-bisphosphate phosphatase: yaeD.
Octadecanoyl-[acyl-carrier protein] + H. pylori KDO2-lipid IVA <=> Stearoyl-KDO2-lipid IVA + Acyl-carrier protein (R12193, EC 2.3.1.-). Catalysed by Kdo2-lipid IVA lauroyltransferase/acyltransferase: htrB.
D-Arabinose 5-phosphate <=> D-Ribulose 5-phosphate (R01530, EC 5.3.1.13). Catalysed by arabinose-5-phosphate isomerase: yrbH (STM3315).
3-Deoxy-D-manno-octulosonyl-lipid IV(A) + CMP-3-deoxy-D-manno-octulosonate <=> Di[3-deoxy-D-manno-octulosonyl]-lipid IV(A) + CMP (R06285, EC 2.4.99.13). Catalysed by 3-deoxy-D-manno-octulosonic-acid transferase: kdtA.

[Other genes on the map]
rfaC (STM3712): lipopolysaccharide heptosyltransferase 1 [K02841; EC 2.4.99.23]
rfaF (STM3711): ADP-heptose--LPS heptosyltransferase [K02843; EC 2.4.99.24]
rfaP (STM3721): lipopolysaccharide core heptose(I) kinase RfaP [K02848; EC 2.7.1.235]
yijP (STM4118): hypothetical protein [K19353; EC 2.7.8.-]
rfaQ (STM3723): lipopolysaccharide core biosynthesis protein [K02849; EC 2.4.99.25]
yibD (STM3707): putative glycosyltransferase [K19354; EC 2.4.1.-]
rfaY (STM3716): heptose kinase [K02850; EC 2.7.1.-]
rfaZ (STM3715): 3-deoxy-D-manno-oct-2-ulosonate III transferase WaaZ [K12981; EC 2.4.99.-]
rfaG (STM3722): glucosyltransferase I RfaG [K02844; EC 2.4.1.-]
rfaB (STM3719): glycosyl transferase [K02840; EC 2.4.1.-]
rfaK (STM3714): UDP-glucose--(glucosyl)LPS alpha-1,2-glucosyltransferase [K03280; EC 2.4.1.56]
rfaI (STM3718): lipopolysaccharide 1,3-galactosyltransferase [K03278; EC 2.4.1.44]
rfaJ (STM3717): lipopolysaccharide 1,2-glucosyltransferase [K03279; EC 2.4.1.58]
rfaL (STM3713): O-antigen ligase [K02847; EC 2.4.99.26]

[Compounds on the reference map, across all species]
UDP-N-acetyl-alpha-D-glucosamine; D-Ribulose 5-phosphate; Acyl-carrier protein; D-Arabinose 5-phosphate; 3-Deoxy-D-manno-octulosonate; Octadecanoyl-[acyl-carrier protein]; CMP-3-deoxy-D-manno-octulosonate; 3-Deoxy-D-manno-octulosonate 8-phosphate; UDP-2,3-bis(3-hydroxytetradecanoyl)glucosamine; UDP-3-O-(3-hydroxytetradecanoyl)-N-acetylglucosamine; Lipid X; 2,3,2'3'-Tetrakis(3-hydroxytetradecanoyl)-D-glucosaminyl-1,6-beta-D-glucosamine 1,4'-bisphosphate; Lipid A disaccharide; Dodecanoyl-[acyl-carrier protein]; Sedoheptulose 7-phosphate; Tetradecanoyl-[acp]; UDP-3-O-(3-hydroxytetradecanoyl)-D-glucosamine; 3-Deoxy-D-manno-octulosonyl-lipid IV(A); KDO2-lipid IVA; KDO2-lipid A; Lauroyl-KDO2-lipid IV(A); ADP-D-glycero-beta-D-manno-heptose; ADP-L-glycero-beta-D-manno-heptose; D-glycero-beta-D-manno-Heptose 7-phosphate; D-glycero-beta-D-manno-Heptose 1-phosphate; D-glycero-beta-D-manno-Heptose 1,7-bisphosphate; 4-O-Phospho-alpha-Kdo-(2->6)-lipid IVA; D-glycero-alpha-D-manno-Heptose 7-phosphate; D-glycero-alpha-D-manno-Heptose 1,7-bisphosphate; D-glycero-alpha-D-manno-Heptose 1-phosphate; GDP-D-glycero-alpha-D-manno-heptose; Lipid IIA; alpha-Kdo-(2->4)-alpha-Kdo-(2->6)-[4-P-L-Ara4N]-lipid A; (9Z)-Hexadec-9-enoyl-KDO2-lipid IV(A); KDO2-lipid A 1-diphosphate; PEtN-KDO2-lipid A; KDO2-lipid A 1-(2-aminoethyl diphosphate); KDO2-lipid A 1,4'-bis(2-aminoethyl diphosphate); Lipid IVB; Deacyl-lipid IVB; Deacyl-lipid IVA; H. pylori KDO2-lipid A; Palmitoleoyl-myristoyl-KDO2-lipid A; 3'-O-Deacylated KDO2-lipid A; C16-KDO2-lipid A; 1-Dephospho-KDO2-lipid A; 1-PEtN-KDO2-lipid A; 1-PEtN-KDO-lipid A; 4'-Dephosphorylated 1-PEtN-KDO-lipid A; H. pylori KDO-lipid A; Stearoyl-KDO2-lipid IVA; Lipid IIB; (S)-2-Hydroxymyristate-modified lipid A; H. pylori KDO2-lipid IVA

[Modules complete in this genome]
KDO2-lipid A biosynthesis, Raetz pathway, LpxL-LpxM type (M00060)

[Related pathways]
Pentose phosphate pathway; Amino sugar and nucleotide sugar metabolism
